One subsystem of Serinicoccus-marinus (paromita98/RECONSTRUCTION-OF-GENOME-SCALE-METABOLIC-MODEL), a genome-scale metabolic model of Serinicoccus marinus: 63 reactions and 7 genes.

1. Dodecanoyl-[acyl-carrier protein]:malonyl-CoA C-acyltransferase(decarboxylating, oxoacyl- and enoyl-reducing), EC 2.3.1.86
   H+ + NADH + (2E)-Dodecenoyl-[acp] → NAD + Dodecanoyl-ACP  (cytosol)
   Genes: NZ_CP043808_1_105929_107392 or NZ_CP043808_1_2447651_2446158 or NZ_CP043808_1_2898761_2900296
   KEGG R04724; MetaNetX MNXR109080

2. dodecanoyl-[acyl-carrier-protein]:malonyl-[acyl-carrier-protein] C-acyltransferase (decarboxylating), EC 2.3.1.180
   H+ + Dodecanoyl-ACP + Malonyl-acyl-carrierprotein- → CO2 + 3-oxotetradecanoyl-acp + ACP  (cytosol)
   Genes: NZ_CP043808_1_105929_107392 or NZ_CP043808_1_1947815_1948801 or NZ_CP043808_1_1949276_1950505 or NZ_CP043808_1_2447651_2446158 or NZ_CP043808_1_2898761_2900296
   KEGG R04726; MetaNetX MNXR109082

3. (3R)-3-Hydroxytetradecanoyl-[acyl-carrier-protein]:NADP+ oxidoreductase, EC 2.3.1.86
   NADP + HMA ⇌ H+ + NADPH + 3-oxotetradecanoyl-acp  (cytosol)
   Genes: NZ_CP043808_1_105929_107392 or NZ_CP043808_1_1749293_1748589 or NZ_CP043808_1_2447651_2446158 or NZ_CP043808_1_2898761_2900296
   KEGG R04566; MetaNetX MNXR94944

4. Dodecanoyl-[acyl-carrier-protein] hydrolase, EC 3.1.2.21
   H2O + Dodecanoyl-ACP → H+ + ACP + ddca  (cytosol)
   Genes: NZ_CP043808_1_206211_204019
   KEGG R04014; MetaNetX MNXR108591

5. (3R)-3-Hydroxybutanoyl-[acyl-carrier-protein] hydro-lyase, EC 4.2.1.59, 4.2.1.58, 4.2.1.60, 4.2.1.61
   (R)-3-Hydroxybutanoyl-[acyl-carrier protein] → H2O + But-2-enoyl-[acyl-carrier protein]  (cytosol)
   KEGG R04428; MetaNetX MNXR94886

6. Butyryl-[acyl-carrier protein]:malonyl-CoA C-acyltransferase(decarboxylating, oxoacyl- and enoyl-reducing), EC 2.3.1.86
   H+ + NADH + But-2-enoyl-[acyl-carrier protein] → NAD + Butyryl-ACP  (cytosol)
   Genes: NZ_CP043808_1_105929_107392 or NZ_CP043808_1_2447651_2446158 or NZ_CP043808_1_2898761_2900296
   KEGG R04429; MetaNetX MNXR108883

7. butyryl-[acyl-carrier protein]:malonyl-[acyl-carrier-protein] C-acyltransferase (decarboxylating), EC 2.3.1.180
   H+ + Butyryl-ACP + Malonyl-acyl-carrierprotein- → CO2 + 3-Oxohexanoyl-[acp] + ACP  (cytosol)
   Genes: NZ_CP043808_1_105929_107392 or NZ_CP043808_1_1947815_1948801 or NZ_CP043808_1_1949276_1950505 or NZ_CP043808_1_2447651_2446158 or NZ_CP043808_1_2898761_2900296
   KEGG R04952; MetaNetX MNXR109245

8. (3R)-3-Hydroxyhexanoyl-[acyl-carrier-protein]:NADP+ oxidoreductase, EC 2.3.1.86
   NADP + D-3-Hydroxyhexanoyl-[acp] ⇌ H+ + NADPH + 3-Oxohexanoyl-[acp]  (cytosol)
   Genes: NZ_CP043808_1_105929_107392 or NZ_CP043808_1_1749293_1748589 or NZ_CP043808_1_2447651_2446158 or NZ_CP043808_1_2898761_2900296
   KEGG R04953; MetaNetX MNXR94952

9. 3-hydroxyacyl-[acyl-carrier-protein] dehydratase (n-C4:0), EC 4.2.1.59, 4.2.1.58, 4.2.1.60, 4.2.1.61
   (R)-3-Hydroxyacyl-[acyl-carrier protein] ⇌ H2O + But-2-enoyl-[acyl-carrier protein]  (cytosol)

10. (3R)-3-Hydroxybutanoyl-[acyl-carrier-protein] hydro-lyase, EC 2.3.1.86
   D-3-Hydroxyhexanoyl-[acp] ⇌ H2O + (2E)-Hexenoyl-[acp]  (cytosol)
   Genes: NZ_CP043808_1_105929_107392 or NZ_CP043808_1_2447651_2446158 or NZ_CP043808_1_2898761_2900296
   KEGG R04954; MetaNetX MNXR94887

11. Hexanoyl-[acyl-carrier protein]:malonyl-CoA C-acyltransferase(decarboxylating, oxoacyl- and enoyl-reducing), EC 2.3.1.86
   H+ + NADH + (2E)-Hexenoyl-[acp] → NAD + Hexanoyl-ACP  (cytosol)
   Genes: NZ_CP043808_1_105929_107392 or NZ_CP043808_1_2447651_2446158 or NZ_CP043808_1_2898761_2900296
   KEGG R04955; MetaNetX MNXR109246

12. hexanoyl-[acyl-carrier protein]:malonyl-[acyl-carrier-protein] C-acyltransferase (decarboxylating), EC 2.3.1.180
   H+ + Hexanoyl-ACP + Malonyl-acyl-carrierprotein- → CO2 + 3-oxooctanoyl-acp + ACP  (cytosol)
   Genes: NZ_CP043808_1_105929_107392 or NZ_CP043808_1_1947815_1948801 or NZ_CP043808_1_1949276_1950505 or NZ_CP043808_1_2447651_2446158 or NZ_CP043808_1_2898761_2900296
   KEGG R04957; MetaNetX MNXR109248

13. (3R)-3-Hydroxyoctanoyl-[acyl-carrier-protein]:NADP+ oxidoreductase, EC 2.3.1.86
   NADP + (R)-3-Hydroxyoctanoyl-[acyl-carrier protein] ⇌ H+ + NADPH + 3-oxooctanoyl-acp  (cytosol)
   Genes: NZ_CP043808_1_105929_107392 or NZ_CP043808_1_1749293_1748589 or NZ_CP043808_1_2447651_2446158 or NZ_CP043808_1_2898761_2900296
   KEGG R04536; MetaNetX MNXR94953

14. (3R)-3-Hydroxypalmitoyl-[acyl-carrier-protein] hydro-lyase, EC 2.3.1.86
   R-3-hydroxypalmitoyl-acyl-carrierprotein- ⇌ H2O + (2E)-Hexadecenoyl-[acp]  (cytosol)
   Genes: NZ_CP043808_1_105929_107392 or NZ_CP043808_1_2447651_2446158 or NZ_CP043808_1_2898761_2900296
   KEGG R04544; MetaNetX MNXR94881

15. Hexadecanoyl-[acyl-carrier protein]:malonyl-CoA C-acyltransferase(decarboxylating, oxoacyl- and enoyl-reducing), EC 2.3.1.86
   H+ + NADH + (2E)-Hexadecenoyl-[acp] → NAD + hexadecanoyl-acp  (cytosol)
   Genes: NZ_CP043808_1_105929_107392 or NZ_CP043808_1_2447651_2446158 or NZ_CP043808_1_2898761_2900296
   KEGG R04969; MetaNetX MNXR109258

16. trans hexadecenoyl-[acp] reductase, EC 1.3.1.9
   H+ + NADH + (2E)-Hexadecenoyl-[acp] → NAD + Palmitoyl-ACP  (cytosol)

17. 3-oxoacyl-[acyl-carrier-protein] synthase (n-C18:0), EC 2.3.1.179, 2.3.1.41
   H+ + Malonyl-acyl-carrierprotein- + Palmitoyl-ACP → CO2 + ACP + 3-Oxooctadecanoyl-[acyl-carrier protein]  (cytosol)
   Genes: NZ_CP043808_1_1949276_1950505

18. 3-oxoacyl-[acyl-carrier-protein] reductase (n-C18:0), EC 1.1.1.100
   H+ + NADPH + 3-Oxooctadecanoyl-[acyl-carrier protein] ⇌ NADP + R-3-Hydroxyoctadecanoyl-acyl-carrierprotein-  (cytosol)
   Genes: NZ_CP043808_1_1749293_1748589

19. 3-hydroxyacyl-[acyl-carrier-protein] dehydratase (n-C18:0), EC 4.2.1.59, 4.2.1.58, 4.2.1.60, 4.2.1.61
   R-3-Hydroxyoctadecanoyl-acyl-carrierprotein- → H2O + trans-octadec-2-enoyl-[acyl-carrier protein]  (cytosol)
   KEGG R07764; MetaNetX MNXR94883

20. (3R)-3-Hydroxybutanoyl-[acyl-carrier-protein] hydro-lyase, EC 2.3.1.86
   (R)-3-Hydroxyoctanoyl-[acyl-carrier protein] → H2O + (2E)-Octenoyl-[acp]  (cytosol)
   Genes: NZ_CP043808_1_105929_107392 or NZ_CP043808_1_2447651_2446158 or NZ_CP043808_1_2898761_2900296
   KEGG R04537; MetaNetX MNXR94888

21. Octanoyl-[acyl-carrier protein]:malonyl-CoA C-acyltransferase(decarboxylating, oxoacyl- and enoyl-reducing), EC 2.3.1.86
   H+ + NADH + (2E)-Octenoyl-[acp] → NAD + Octanoyl-ACP  (cytosol)
   Genes: NZ_CP043808_1_105929_107392 or NZ_CP043808_1_2447651_2446158 or NZ_CP043808_1_2898761_2900296
   KEGG R04958; MetaNetX MNXR109249

22. Octanoyl-[acyl-carrier protein]:malonyl-[acyl-carrier-protein] C-acyltransferase (decarboxylating), EC 2.3.1.180
   H+ + Octanoyl-ACP + Malonyl-acyl-carrierprotein- → CO2 + 3-oxodecanoyl-acp + ACP  (cytosol)
   Genes: NZ_CP043808_1_105929_107392 or NZ_CP043808_1_1947815_1948801 or NZ_CP043808_1_1949276_1950505 or NZ_CP043808_1_2447651_2446158 or NZ_CP043808_1_2898761_2900296
   KEGG R04960; MetaNetX MNXR109251

23. (3R)-3-Hydroxydecanoyl-[acyl-carrier-protein]:NADP+ oxidoreductase, EC 2.3.1.86
   H+ + NADPH + 3-oxodecanoyl-acp → NADP + (R)-3-Hydroxydecanoyl-[acyl-carrier protein]  (cytosol)
   Genes: NZ_CP043808_1_105929_107392 or NZ_CP043808_1_1749293_1748589 or NZ_CP043808_1_2447651_2446158 or NZ_CP043808_1_2898761_2900296
   KEGG R04534; MetaNetX MNXR94941

24. (3R)-3-Hydroxybutanoyl-[acyl-carrier-protein] hydro-lyase, EC 2.3.1.86
   (R)-3-Hydroxydecanoyl-[acyl-carrier protein] ⇌ H2O + (2E)-Decenoyl-[acp]  (cytosol)
   Genes: NZ_CP043808_1_105929_107392 or NZ_CP043808_1_2447651_2446158 or NZ_CP043808_1_2898761_2900296
   KEGG R04535; MetaNetX MNXR94876

25. Decanoyl-[acyl-carrier protein]:malonyl-CoA C-acyltransferase(decarboxylating, oxoacyl- and enoyl-reducing), EC 2.3.1.86
   H+ + NADH + (2E)-Decenoyl-[acp] → NAD + Decanoyl-ACP  (cytosol)
   Genes: NZ_CP043808_1_105929_107392 or NZ_CP043808_1_2447651_2446158 or NZ_CP043808_1_2898761_2900296
   KEGG R04961; MetaNetX MNXR109252

26. Decanoyl-[acyl-carrier protein]:malonyl-[acyl-carrier-protein] C-acyltransferase (decarboxylating), EC 2.3.1.180
   H+ + Decanoyl-ACP + Malonyl-acyl-carrierprotein- → CO2 + 3-oxododecanoyl-acp + ACP  (cytosol)
   Genes: NZ_CP043808_1_105929_107392 or NZ_CP043808_1_1947815_1948801 or NZ_CP043808_1_1949276_1950505 or NZ_CP043808_1_2447651_2446158 or NZ_CP043808_1_2898761_2900296
   KEGG R04963; MetaNetX MNXR109254

27. (3R)-3-Hydroxydodecanoyl-[acyl-carrier-protein]:NADP+ oxidoreductase, EC 2.3.1.86
   NADP + D-3-Hydroxydodecanoyl-[acp] ⇌ H+ + NADPH + 3-oxododecanoyl-acp  (cytosol)
   Genes: NZ_CP043808_1_105929_107392 or NZ_CP043808_1_1749293_1748589 or NZ_CP043808_1_2447651_2446158 or NZ_CP043808_1_2898761_2900296
   KEGG R04964; MetaNetX MNXR94942

28. fatty-acyl-ACP hydrolase, EC 3.1.2.14
   H2O + Decanoyl-ACP → H+ + ACP + Decanoate  (cytosol)
   KEGG R08158; MetaNetX MNXR111735

29. fatty-acyl-ACP hydrolase, EC 3.1.2.14
   H2O + Octanoyl-ACP → H+ + ACP + octanoate  (cytosol)
   KEGG R08157; MetaNetX MNXR111734

30. (3R)-3-Hydroxypalmitoyl-[acyl-carrier-protein] hydro-lyase, EC 2.3.1.86
   HMA ⇌ H2O + (2E)-Tetradecenoyl-[acp]  (cytosol)
   Genes: NZ_CP043808_1_105929_107392 or NZ_CP043808_1_2447651_2446158 or NZ_CP043808_1_2898761_2900296
   KEGG R04568; MetaNetX MNXR94879

31. Tetradecanoyl-[acyl-carrier protein]:malonyl-CoA C-acyltransferase(decarboxylating, oxoacyl- and enoyl-reducing), EC 2.3.1.86
   H+ + NADH + (2E)-Tetradecenoyl-[acp] → NAD + Myristoyl-ACP  (cytosol)
   Genes: NZ_CP043808_1_105929_107392 or NZ_CP043808_1_2447651_2446158 or NZ_CP043808_1_2898761_2900296
   KEGG R04966; MetaNetX MNXR109255

32. Tetradecanoyl-[acyl-carrier protein]:malonyl-[acyl-carrier-protein] C-acyltransferase (decarboxylating), EC 2.3.1.180
   H+ + Myristoyl-ACP + Malonyl-acyl-carrierprotein- → CO2 + 3-oxohexadecanoyl-acp + ACP  (cytosol)
   Genes: NZ_CP043808_1_105929_107392 or NZ_CP043808_1_1947815_1948801 or NZ_CP043808_1_1949276_1950505 or NZ_CP043808_1_2447651_2446158 or NZ_CP043808_1_2898761_2900296
   KEGG R04968; MetaNetX MNXR109257

33. (3R)-3-Hydroxypalmitoyl-[acyl-carrier-protein]:NADP+ oxidoreductase, EC 2.3.1.86
   NADP + R-3-hydroxypalmitoyl-acyl-carrierprotein- ⇌ H+ + NADPH + 3-oxohexadecanoyl-acp  (cytosol)
   Genes: NZ_CP043808_1_105929_107392 or NZ_CP043808_1_1749293_1748589 or NZ_CP043808_1_2447651_2446158 or NZ_CP043808_1_2898761_2900296
   KEGG R04543; MetaNetX MNXR94946

34. fatty-acyl-ACP hydrolase, EC 3.1.2.14
   H2O + Myristoyl-ACP → H+ + ACP + Myristic acid  (cytosol)
   KEGG R08159; MetaNetX MNXR111736

35. (3R)-3-Hydroxybutanoyl-[acyl-carrier protein]:NADP+ oxidoreductase, EC 2.3.1.86
   NADP + (R)-3-Hydroxybutanoyl-[acyl-carrier protein] ⇌ H+ + NADPH + Acetoacetyl-ACP  (cytosol)
   Genes: NZ_CP043808_1_105929_107392 or NZ_CP043808_1_1749293_1748589 or NZ_CP043808_1_2447651_2446158 or NZ_CP043808_1_2898761_2900296
   KEGG R04533; MetaNetX MNXR94951

36. acyl-[acyl-carrier-protein]:NAD+ oxidoreductase, EC 1.3.1.9
   H+ + NADH + trans-2,3-Dehydroacyl-[acyl-carrier protein] → NAD + Acyl-[acyl-carrier protein]  (cytosol)
   KEGG R01403; MetaNetX MNXR106970

37. (3R)-3-Hydroxypalmitoyl-[acyl-carrier protein] hydro-lyase, EC 4.2.1.59, 4.2.1.58, 4.2.1.60, 4.2.1.61
   R-3-hydroxypalmitoyl-acyl-carrierprotein- ⇌ H2O + 2-Hexadecenoyl-[acyl-carrier protein]  (cytosol)

38. rxn07579, EC 1.3.1.9
   H+ + NADH + (2E)-Octadecenoyl-[acp] → NAD + Stearoyl-[acyl-carrier protein]  (cytosol)
   KEGG R07765; MetaNetX MNXR111353

39. RXN-9548, EC 3.1.2.14
   H2O + Stearoyl-[acyl-carrier protein] → H+ + ACP + ocdca  (cytosol)

40. 3-oxoacyl-[acyl-carrier-protein] synthase (n-C12:1), EC 2.3.1.179, 2.3.1.41
   H+ + Malonyl-acyl-carrierprotein- + cis-dec-3-enoyl-[acyl-carrier protein] → CO2 + ACP + 3-oxo-cis-dodec-5-enoyl-[acyl-carrier protein]  (cytosol)
   Genes: NZ_CP043808_1_1949276_1950505

41. 3-oxoacyl-[acyl-carrier-protein] reductase (n-C12:1), EC 1.1.1.100
   H+ + NADPH + 3-oxo-cis-dodec-5-enoyl-[acyl-carrier protein] ⇌ NADP + (R)-3-hydroxy-cis-dodec-5-enoyl-[acyl-carrier protein]  (cytosol)
   Genes: NZ_CP043808_1_1749293_1748589

42. 3-hydroxyacyl-[acyl-carrier-protein] dehydratase (n-C12:1), EC 4.2.1.59, 4.2.1.58, 4.2.1.60, 4.2.1.61
   (R)-3-hydroxy-cis-dodec-5-enoyl-[acyl-carrier protein] → H2O + trans-3-cis-5-dodecenoyl-[acyl-carrier protein]  (cytosol)

43. enoyl-[acyl-carrier-protein] reductase (NADH) (n-C12:1), EC 1.3.1.9
   H+ + NADH + trans-3-cis-5-dodecenoyl-[acyl-carrier protein] ⇌ NAD + cis-dodec-5-enoyl-[acyl-carrier protein]  (cytosol)

44. 3-oxoacyl-[acyl-carrier-protein] synthase (n-C14:1), EC 2.3.1.179, 2.3.1.41
   H+ + Malonyl-acyl-carrierprotein- + cis-dodec-5-enoyl-[acyl-carrier protein] → CO2 + ACP + 3-oxo-cis-myristol-7-eoyl-[acyl-carrier protein]  (cytosol)
   Genes: NZ_CP043808_1_1949276_1950505

45. 3-oxoacyl-[acyl-carrier-protein] reductase (n-C14:1), EC 1.1.1.100
   H+ + NADPH + 3-oxo-cis-myristol-7-eoyl-[acyl-carrier protein] ⇌ NADP + (R)-3-hydroxy-cis-myristol-7-eoyl-[acyl-carrier protein]  (cytosol)
   Genes: NZ_CP043808_1_1749293_1748589

46. 3-hydroxyacyl-[acyl-carrier-protein] dehydratase (n-C14:1), EC 4.2.1.59, 4.2.1.58, 4.2.1.60, 4.2.1.61
   (R)-3-hydroxy-cis-myristol-7-eoyl-[acyl-carrier protein] → H2O + trans-3-cis-7-myristoleoyl-[acyl-carrier protein]  (cytosol)

47. enoyl-[acyl-carrier-protein] reductase (NADH) (n-C14:1), EC 1.3.1.9
   H+ + NADH + trans-3-cis-7-myristoleoyl-[acyl-carrier protein] ⇌ NAD + Tetradecenoyl-ACP  (cytosol)

48. 3-oxoacyl-[acyl-carrier-protein] synthase (n-C16:1), EC 2.3.1.179, 2.3.1.41
   H+ + Malonyl-acyl-carrierprotein- + Tetradecenoyl-ACP → CO2 + ACP + 3-oxo-cis-palm-9-eoyl-[acyl-carrier protein]  (cytosol)
   Genes: NZ_CP043808_1_1949276_1950505

49. 3-oxoacyl-[acyl-carrier-protein] reductase (n-C16:1), EC 1.1.1.100
   H+ + NADPH + 3-oxo-cis-palm-9-eoyl-[acyl-carrier protein] ⇌ NADP + (R)-3-hydroxy-cis-palm-9-eoyl-[acyl-carrier protein]  (cytosol)
   Genes: NZ_CP043808_1_1749293_1748589

50. 3-hydroxyacyl-[acyl-carrier-protein] dehydratase (n-C16:1), EC 4.2.1.59, 4.2.1.58, 4.2.1.60, 4.2.1.61
   (R)-3-hydroxy-cis-palm-9-eoyl-[acyl-carrier protein] → H2O + trans-3-cis-9-palmitoleoyl-[acyl-carrier protein]  (cytosol)

51. enoyl-[acyl-carrier-protein] reductase (NADH) (n-C16:1), EC 1.3.1.9
   H+ + NADH + trans-3-cis-9-palmitoleoyl-[acyl-carrier protein] ⇌ NAD + Hexadecenoyl-ACP  (cytosol)

52. 3-oxoacyl-[acyl-carrier-protein] synthase (n-C18:1), EC 2.3.1.179, 2.3.1.41
   H+ + Malonyl-acyl-carrierprotein- + Hexadecenoyl-ACP → CO2 + ACP + 3-oxo-cis-vacc-11-enoyl-[acyl-carrier protein]  (cytosol)
   Genes: NZ_CP043808_1_1949276_1950505

53. 3-oxoacyl-[acyl-carrier-protein] reductase (n-C18:1), EC 1.1.1.100
   H+ + NADPH + 3-oxo-cis-vacc-11-enoyl-[acyl-carrier protein] ⇌ NADP + (R)-3-hydroxy-cis-vacc-11-enoyl-[acyl-carrier protein]  (cytosol)
   Genes: NZ_CP043808_1_1749293_1748589

54. 3-hydroxyacyl-[acyl-carrier-protein] dehydratase (n-C18:1), EC 4.2.1.59, 4.2.1.58, 4.2.1.60, 4.2.1.61
   (R)-3-hydroxy-cis-vacc-11-enoyl-[acyl-carrier protein] → H2O + trans-3-cis-11-vacceoyl-[acyl-carrier protein]  (cytosol)

55. enoyl-[acyl-carrier-protein] reductase (NADH) (n-C18:1), EC 1.3.1.9
   H+ + NADH + trans-3-cis-11-vacceoyl-[acyl-carrier protein] ⇌ NAD + Octadecenoyl-ACP  (cytosol)

56. fatty-acyl-ACP hydrolase, EC 3.1.2.14
   H2O + Octadecanoyl-ACP → H+ + ACP + ocdca  (cytosol)

57. b-ketoacyl synthetase (Iso-C14:0), EC 2.3.1.179, 2.3.1.41
   12 H+ + 8 NADPH + 4 Malonyl-acyl-carrierprotein- + Iso-C6:0 ACP → 4 H2O + 4 CO2 + 8 NADP + 4 ACP + Iso-C14:0 ACP  (cytosol)
   Genes: NZ_CP043808_1_1949276_1950505

58. b-ketoacyl synthetase (Iso-C15:0), EC 2.3.1.179, 2.3.1.41
   12 H+ + 8 NADPH + 4 Malonyl-acyl-carrierprotein- + Iso-C7:0 ACP → 4 H2O + 4 CO2 + 8 NADP + 4 ACP + iso-C15:0 ACP  (cytosol)
   Genes: NZ_CP043808_1_1949276_1950505

59. b-ketoacyl synthetase (C15:0), EC 2.3.1.179, 2.3.1.41
   15 H+ + 10 NADPH + 5 Malonyl-acyl-carrierprotein- + Fatty Acid (n-C5:0 ACP) → 5 H2O + 5 CO2 + 10 NADP + 5 ACP + pentadecanoyl-ACP (n-C15:0ACP)  (cytosol)
   Genes: NZ_CP043808_1_1949276_1950505

60. b-ketoacyl synthetase (Iso-C16:0), EC 2.3.1.179, 2.3.1.41
   15 H+ + 10 NADPH + 5 Malonyl-acyl-carrierprotein- + Iso-C6:0 ACP → 5 H2O + 5 CO2 + 10 NADP + 5 ACP + Iso-C16:0 ACP  (cytosol)
   Genes: NZ_CP043808_1_1949276_1950505

61. b-ketoacyl synthetase (C17:0), EC 2.3.1.179, 2.3.1.41
   18 H+ + 12 NADPH + 6 Malonyl-acyl-carrierprotein- + Fatty Acid (n-C5:0 ACP) → 6 H2O + 6 CO2 + 12 NADP + 6 ACP + heptadecanoyl-ACP (n-C17:0ACP)  (cytosol)
   Genes: NZ_CP043808_1_1949276_1950505

62. MALONYL-ACPDECARBOX-RXN, EC 2.3.1.179, 2.3.1.41
   H+ + Malonyl-acyl-carrierprotein- → CO2 + Acetyl-ACP  (cytosol)
   Genes: NZ_CP043808_1_1949276_1950505

63. Acyl-[acyl-carrier-protein]:malonyl-[acyl-carrier-protein] C-acyltransferase (decarboxylating), EC 2.3.1.180
   H+ + Malonyl-acyl-carrierprotein- + Acetyl-ACP → CO2 + Acetoacetyl-ACP + ACP  (cytosol)
   Genes: NZ_CP043808_1_105929_107392 or NZ_CP043808_1_1947815_1948801 or NZ_CP043808_1_1949276_1950505 or NZ_CP043808_1_2447651_2446158 or NZ_CP043808_1_2898761_2900296
   KEGG R04355; MetaNetX MNXR100912

Genes: NZ_CP043808_1_105929_107392, NZ_CP043808_1_2447651_2446158, NZ_CP043808_1_2898761_2900296, NZ_CP043808_1_1749293_1748589, NZ_CP043808_1_1947815_1948801, NZ_CP043808_1_1949276_1950505, NZ_CP043808_1_206211_204019

Subsystem: palmitoleate biosynthesis I (from (5Z)-dodec-5-enoate)